AGORA2 Desulfovibrio desulfuricans subsp desulfuricans str ATCC 27774: Citric acid cycle
Organism: Desulfovibrio desulfuricans subsp desulfuricans str ATCC 27774
12 reactions and 12 genes.

- Citrate <-> Isocitrate in the cytosol. Aconitase (EC 4.2.1.3), encoded by 525146.4.582_2.peg.
- Isocitrate + NADP+ -> 2-Oxoglutarate + CO2 + NADPH in the cytosol. Isocitrate Dehydrogenase (NADP) (EC 1.1.1.42), encoded by 525146.4.126_7.peg.
- Citrate + CoA + H+ <-> Acetyl-CoA + H2O + Oxaloacetate in the cytosol. Oxaloacetate synthase, reversible (EC 2.3.3.1, 2.3.3.3, 4.1.3.7), encoded by DDES_RS02645 or WP_012624143.1.
- ITP(3-) + Oxaloacetate -> CO2 + IDP(3-) + Phosphoenolpyruvate in the cytosol. ITP oxaloacetate carboxy lyase adding ITP phosphoenolpyruvate forming, irreversible, encoded by DDES_RS00765 or WP_012623793.1.
- ATP + Oxaloacetate -> ADP + CO2 + Phosphoenolpyruvate in the cytosol. phosphoenolpyruvate carboxykinase (EC 4.1.1.49), no gene assigned.
- ATP + Bicarbonate + Pyruvate -> ADP + H+ + Oxaloacetate + phosphate in the cytosol. pyruvate carboxylase (EC 6.4.1.1), encoded by DDES_RS00550.
- FADH2 + Ubiquinone-8 <-> FAD + Ubiquinol-8 in the cytosol. succinate dehyrdogenase (EC 1.3.99.1), encoded by DDES_RS08025 and DDES_RS08030.
- Fumarate + Menaquinol 8 -> Menaquinone 8 + Succinate in the cytosol. fumarate reductase (EC 1.3.99.1), encoded by 525146.4.1770_25.peg.
- FAD + Succinate <-> FADH2 + Fumarate in the cytosol. succinate dehydrogenase (EC 1.3.5.2), encoded by (unknown gene and DDES_RS08025 and DDES_RS08030) or WP_012625157.1.
- 2-Demethylmenaquinol 8 + Fumarate -> 2-Demethylmenaquinone 8 + Succinate in the cytosol. fumarate reductase (EC 1.3.99.1), encoded by 525146.4.1770_25.peg.
- Fumarate + Ubiquinol-8 -> Ubiquinone-8 + Succinate in the cytosol. fumarate reductase (EC 1.3.99.1), no gene assigned.
- Fumarate + H2O <-> L-malate in the cytosol. Fumarase (EC 4.2.1.2), encoded by 525146.4.1768.peg.

Genes: 525146.4.582_2.peg, 525146.4.1770_25.peg, 525146.4.1768.peg, 525146.4.126_7.peg, DDES_RS00765, WP_012623793.1, DDES_RS02645, WP_012624143.1, DDES_RS00550, DDES_RS08025, DDES_RS08030, WP_012625157.1